One subsystem of TBE6-bin-02 (celawson87/reverseEcology), a genome-scale metabolic model of an organism or community that the file does not name: 47 reactions and 54 genes.
The model file names no subsystems; reactions are grouped by the subsystem or pathway that their identifiers have in BiGG, VMH, KEGG or MetaCyc, so a group may be only a fragment of its pathway.

1. 1-(5-Phospho-D-ribosyl)-5-amino-4-imidazolecarboxylate carboxy-lyase, EC 4.1.1.21
   H+ + 5'-Phosphoribosyl-4-carboxy-5-aminoimidazole → CO2 + AIR  (cytosol)
   Genes: (TBE6-bin-02_CDS_4943 and TBE6-bin-02_CDS_4944) or TBE6-bin-02_CDS_4943 or TBE6-bin-02_CDS_4944

2. 2 Formamido N1 5 phosphoribosylacetamidine cyclo ligase ADP forming, EC 6.3.3.1
   ATP + 5'-Phosphoribosylformylglycinamidine ⇌ ADP + Phosphate + H+ + AIR  (cytosol)
   Genes: TBE6-bin-02_CDS_4722 or TBE6-bin-02_CDS_4722

3. 2 Deoxyguanosine 5 triphosphate oxydized thioredoxin 2 oxidoreductase, EC 1.17.4.2
   GTP + trdrd → H2O + dGTP + trdox  (cytosol)
   Genes: TBE6-bin-02_CDS_5780 or TBE6-bin-02_CDS_5779

4. ATP dGDP phosphotransferase, EC 2.7.4.6
   ATP + dGDP ⇌ ADP + dGTP  (cytosol)
   Genes: TBE6-bin-02_CDS_4564

5. Adenosine ribohydrolase, EC 3.2.2.1, 3.2.2.7, 3.2.2.8
   H2O + Adenosine ⇌ D-Ribose + Adenine  (cytosol)
   Genes: TBE6-bin-02_CDS_5371

6. AMP diphosphate phospho D ribosyltransferase, EC 2.4.2.7, 2.4.2.8
   PRPP + Adenine → PPi + AMP + H+  (cytosol)
   Genes: TBE6-bin-02_CDS_3671

7. Adenosine phosphate alpha D ribosyltransferase, EC 2.4.2.1
   Phosphate + Adenosine ⇌ Adenine + Ribose 1-phosphate  (cytosol)
   Genes: TBE6-bin-02_CDS_3481 or TBE6-bin-02_CDS_3169

8. Deoxyadenosine:orthophosphate ribosyltransferase, EC 2.4.2.1
   Phosphate + Deoxyadenosine ⇌ Adenine + deoxyribose-1-phosphate  (cytosol)
   Genes: TBE6-bin-02_CDS_3481 or TBE6-bin-02_CDS_3169

9. Deoxyguanosine:orthophosphate ribosyltransferase, EC 2.4.2.1, 2.4.2.4
   Phosphate + Deoxyguanosine ⇌ Guanine + deoxyribose-1-phosphate  (cytosol)
   Genes: TBE6-bin-02_CDS_3169 or TBE6-bin-02_CDS_3481

10. guanosine phosphate alpha D ribosyltransferase, EC 2.4.2.1, 2.4.2.15
   Phosphate + Guanosine ⇌ Guanine + Ribose 1-phosphate  (cytosol)
   Genes: TBE6-bin-02_CDS_3481 or TBE6-bin-02_CDS_3169

11. GMP diphosphate 5 phospho alpha D ribosyltransferase, EC 2.4.2.22, 2.4.2.7, 2.4.2.8
   PRPP + Guanine → PPi + H+ + GMP  (cytosol)
   Genes: TBE6-bin-02_CDS_5821 or TBE6-bin-02_CDS_3444

12. Guanosine 3',5'-cyclic phosphate 5'-nucleotidohydrolase, EC 3.1.4.17, 3.1.4.35
   H2O + cGMP ⇌ H+ + GMP  (cytosol)
   Genes: TBE6-bin-02_CDS_4627

13. Guanine aminohydrolase, EC 3.5.4.3
   H2O + H+ + Guanine → NH3 + XAN  (cytosol)
   Genes: TBE6-bin-02_CDS_6140 or TBE6-bin-02_CDS_6139 or TBE6-bin-02_CDS_4246

14. hypoxanthine NAD oxidoreductase, EC 1.17.1.4
   H2O + NAD + HYXN ⇌ NADH + H+ + XAN  (cytosol)
   Genes: (TBE6-bin-02_CDS_5725 or TBE6-bin-02_CDS_5722 or TBE6-bin-02_CDS_5998) or (TBE6-bin-02_CDS_5724 or TBE6-bin-02_CDS_5723) or (TBE6-bin-02_CDS_5723 or TBE6-bin-02_CDS_5724)

15. xanthine:NAD+ oxidoreductase, EC 1.1.1.204, 1.17.1.4
   H2O + NAD + XAN → NADH + H+ + Urate  (cytosol)
   Genes: (TBE6-bin-02_CDS_5724 or TBE6-bin-02_CDS_5723) and (TBE6-bin-02_CDS_5998 or TBE6-bin-02_CDS_5722 or TBE6-bin-02_CDS_5725) and (TBE6-bin-02_CDS_5723 or TBE6-bin-02_CDS_5724)

16. urate 3 ribonucleoside phosphate D ribosyltransferase, EC 2.4.2.16
   Phosphate + Urate-3-ribonucleoside ⇌ Urate + Ribose 1-phosphate  (cytosol)
   Genes: TBE6-bin-02_CDS_5765

17. inosine phosphate alpha D ribosyltransferase, EC 2.4.2.1, 2.4.2.15
   Phosphate + Inosine ⇌ HYXN + Ribose 1-phosphate  (cytosol)
   Genes: TBE6-bin-02_CDS_3169 or TBE6-bin-02_CDS_3481

18. IMP diphosphate phospho D ribosyltransferase, EC 2.4.2.8
   PRPP + HYXN → PPi + H+ + IMP  (cytosol)
   Genes: TBE6-bin-02_CDS_5821 or TBE6-bin-02_CDS_3444

19. IMP:L-aspartate ligase (GDP-forming), EC 6.3.4.4
   GTP + L-Aspartate + IMP → Phosphate + GDP + 2 H+ + Adenylosuccinate  (cytosol)
   Genes: TBE6-bin-02_CDS_4133

20. N6 1 2 dicarboxyethylAMP AMP lyase fumarate forming, EC 4.3.2.2
   Adenylosuccinate ⇌ AMP + Fumarate  (cytosol)
   Genes: TBE6-bin-02_CDS_4131 or TBE6-bin-02_CDS_4131

21. 1 5 Phosphoribosyl 5 amino 4 N succinocarboxamide imidazole AMP lyase, EC 4.3.2.2
   SAICAR ⇌ H+ + Fumarate + AICAR  (cytosol)
   Genes: TBE6-bin-02_CDS_4131 or TBE6-bin-02_CDS_4131

22. 10 Formyltetrahydrofolate 5 phosphoribosyl 5 amino 4 imidazolecarboxamide formyltransferase, EC 2.1.2.3
   10-Formyltetrahydrofolate + AICAR ⇌ Tetrahydrofolate + FAICAR  (cytosol)
   Genes: (TBE6-bin-02_CDS_660 or TBE6-bin-02_CDS_3731) and (TBE6-bin-02_CDS_3732 or TBE6-bin-02_CDS_660 or TBE6-bin-02_CDS_3731)

23. 10 Formyltetrahydrofolate 5 phosphoribosylglycinamide formyltransferase, EC 2.1.2.2
   10-Formyltetrahydrofolate + GAR ⇌ H+ + Tetrahydrofolate + N-Formyl-GAR  (cytosol)
   Genes: TBE6-bin-02_CDS_4721 or TBE6-bin-02_CDS_4721

24. 5 Phosphoribosylformylglycinamide L glutamine amido ligase ADP forming, EC 6.3.5.3
   H2O + ATP + L-Glutamine + N-Formyl-GAR → ADP + Phosphate + L-Glutamate + H+ + 5'-Phosphoribosylformylglycinamidine  (cytosol)
   Genes: TBE6-bin-02_CDS_3448 and TBE6-bin-02_CDS_3448 and TBE6-bin-02_CDS_3449

25. IMP 1,2-hydrolase (decyclizing), EC 2.1.2.3, 3.5.4.10
   H2O + IMP ⇌ FAICAR  (cytosol)
   Genes: (TBE6-bin-02_CDS_3731 or TBE6-bin-02_CDS_660 or TBE6-bin-02_CDS_3732) and (TBE6-bin-02_CDS_3731 or TBE6-bin-02_CDS_660)

26. IMP:NAD+ oxidoreductase, EC 1.1.1.205
   H2O + NAD + IMP ⇌ NADH + H+ + XMP  (cytosol)
   Genes: TBE6-bin-02_CDS_4132

27. Xanthosine-5'-phosphate:L-glutamine amido-ligase (AMP-forming), EC 6.3.5.2
   H2O + ATP + L-Glutamine + XMP → PPi + AMP + L-Glutamate + 3 H+ + GMP  (cytosol)
   Genes: TBE6-bin-02_CDS_4135

28. Deoxyinosine:orthophosphate ribosyltransferase, EC 2.4.2.1, 2.4.2.4
   Phosphate + Deoxyinosine ⇌ HYXN + deoxyribose-1-phosphate  (cytosol)
   Genes: TBE6-bin-02_CDS_3169 or TBE6-bin-02_CDS_3481

29. Xanthosine:orthophosphate ribosyltransferase, EC 2.4.2.-, 2.4.2.1
   Phosphate + Xanthosine ⇌ XAN + Ribose 1-phosphate  (cytosol)
   Genes: TBE6-bin-02_CDS_3481 or TBE6-bin-02_CDS_3169

30. XMP:pyrophosphate phosphoribosyltransferase, EC 2.4.2.22, 2.4.2.8
   PRPP + XAN → PPi + H+ + XMP  (cytosol)
   Genes: TBE6-bin-02_CDS_3444 or TBE6-bin-02_CDS_5821

31. 5 phosphoribosylamine diphosphate phospho alpha D ribosyltransferase glutamate amidating, EC 2.4.2.14
   H2O + L-Glutamine + PRPP → PPi + L-Glutamate + H+ + 5-Phosphoribosylamine  (cytosol)
   Genes: TBE6-bin-02_CDS_4723 or TBE6-bin-02_CDS_4749

32. 5-Phospho-D-ribosylamine:glycine ligase (ADP-forming), EC 6.3.4.13
   ATP + Glycine + 5-Phosphoribosylamine → ADP + Phosphate + H+ + GAR  (cytosol)
   Genes: TBE6-bin-02_CDS_4720

33. ATP GDP phosphotransferase, EC 2.7.4.6
   ATP + GDP ⇌ ADP + GTP  (cytosol)
   Genes: TBE6-bin-02_CDS_4564

34. 1 5 Phosphoribosyl 5 amino 4 carboxyimidazole L aspartate ligase ADP forming, EC 6.3.2.6
   ATP + L-Aspartate + 5'-Phosphoribosyl-4-carboxy-5-aminoimidazole → ADP + Phosphate + H+ + SAICAR  (cytosol)
   Genes: TBE6-bin-02_CDS_5072 or TBE6-bin-02_CDS_4722

35. ATP IDP phosphotransferase, EC 2.7.4.6
   ATP + IDP ⇌ ADP + ITP  (cytosol)
   Genes: TBE6-bin-02_CDS_4564

36. 2 Deoxyadenosine 5 diphosphate oxidized thioredoxin 2 oxidoreductase, EC 1.17.4.1
   ADP + trdrd → H2O + dADP + trdox  (cytosol)
   Genes: TBE6-bin-02_CDS_4628 or TBE6-bin-02_CDS_5912

37. ATP dADP phosphotransferase, EC 2.7.4.6
   ATP + dADP ⇌ ADP + dATP  (cytosol)
   Genes: TBE6-bin-02_CDS_4564

38. ATP:sulfate adenylyltransferase, EC 2.7.7.4
   ATP + Sulfate ⇌ PPi + APS  (cytosol)
   Genes: TBE6-bin-02_CDS_5048

39. ATP GTP 3 diphosphotransferase, EC 2.7.6.5
   ATP + GTP ⇌ AMP + 2 H+ + Guanosine 5'-triphosphate,3'-diphosphate  (cytosol)
   Genes: TBE6-bin-02_CDS_5096

40. ATP diphosphate lyase cyclizing 3 5 cyclic AMP forming, EC 4.6.1.1
   ATP → PPi + H+ + cAMP  (cytosol)
   Genes: (TBE6-bin-02_CDS_5398 or TBE6-bin-02_CDS_5133 or TBE6-bin-02_CDS_4272 or TBE6-bin-02_CDS_5989 or TBE6-bin-02_CDS_5945 or TBE6-bin-02_CDS_5497 or TBE6-bin-02_CDS_4575 or TBE6-bin-02_CDS_5123 or TBE6-bin-02_CDS_5689 or TBE6-bin-02_CDS_3310 or TBE6-bin-02_CDS_3494 or TBE6-bin-02_CDS_5429) or (TBE6-bin-02_CDS_3494 or TBE6-bin-02_CDS_5429 or TBE6-bin-02_CDS_5123 or TBE6-bin-02_CDS_3310 or TBE6-bin-02_CDS_5689 or TBE6-bin-02_CDS_5989 or TBE6-bin-02_CDS_5497 or TBE6-bin-02_CDS_5945 or TBE6-bin-02_CDS_4575 or TBE6-bin-02_CDS_5398 or TBE6-bin-02_CDS_4272 or TBE6-bin-02_CDS_5133)

41. Adenosine 3',5'-phosphate 5'-nucleotidohydrolase, EC 3.1.4.17, 3.1.4.53
   H2O + cAMP ⇌ AMP + H+  (cytosol)
   Genes: TBE6-bin-02_CDS_4627

42. 2 Deoxyguanosine 5 diphosphate oxidized thioredoxin 2 oxidoreductase, EC 1.17.4.1
   GDP + trdrd → H2O + dGDP + trdox  (cytosol)
   Genes: TBE6-bin-02_CDS_4628 or TBE6-bin-02_CDS_5912

43. ATP:carbamate phosphotransferase, EC 2.7.2.2
   ATP + CO2 + NH3 ⇌ ADP + 2 H+ + Carbamoylphosphate  (cytosol)
   Genes: TBE6-bin-02_CDS_6038

44. 5-Hydroxyisourate amidohydrolase, EC 3.5.2.17
   H2O + 5-Hydroxyisourate → H+ + 5-Hydroxy-2-oxo-4-ureido-2,5-dihydro-1H-imidazole-5-carboxylate  (cytosol)
   Genes: TBE6-bin-02_CDS_4815

45. Deoxyadenosine aminohydrolase, EC 3.5.4.4
   H2O + H+ + Deoxyadenosine → NH3 + Deoxyinosine  (cytosol)
   Genes: TBE6-bin-02_CDS_6140 or TBE6-bin-02_CDS_6139 or TBE6-bin-02_CDS_4246

46. Adenosine aminohydrolase, EC 3.5.4.4
   H2O + H+ + Adenosine → NH3 + Inosine  (cytosol)
   Genes: TBE6-bin-02_CDS_4246 or TBE6-bin-02_CDS_6140 or TBE6-bin-02_CDS_6139

47. 2 Deoxyadenosine 5 triphosphate oxydized thioredoxin 2 oxidoreductase, EC 1.17.4.2
   ATP + trdrd → H2O + dATP + trdox  (cytosol)
   Genes: TBE6-bin-02_CDS_5780 or TBE6-bin-02_CDS_5779

Genes: TBE6-bin-02_CDS_5821, TBE6-bin-02_CDS_3444, TBE6-bin-02_CDS_3169, TBE6-bin-02_CDS_3481, TBE6-bin-02_CDS_4131, TBE6-bin-02_CDS_5725, TBE6-bin-02_CDS_5722, TBE6-bin-02_CDS_5998, TBE6-bin-02_CDS_5724, TBE6-bin-02_CDS_5723, TBE6-bin-02_CDS_4627, TBE6-bin-02_CDS_4943, TBE6-bin-02_CDS_4944, TBE6-bin-02_CDS_4135, TBE6-bin-02_CDS_5780, TBE6-bin-02_CDS_5779, TBE6-bin-02_CDS_5371, TBE6-bin-02_CDS_3671, TBE6-bin-02_CDS_4723, TBE6-bin-02_CDS_4749, TBE6-bin-02_CDS_4564, TBE6-bin-02_CDS_4133, TBE6-bin-02_CDS_5072, TBE6-bin-02_CDS_4722, TBE6-bin-02_CDS_3731, TBE6-bin-02_CDS_660, TBE6-bin-02_CDS_3732, TBE6-bin-02_CDS_4720, TBE6-bin-02_CDS_5765, TBE6-bin-02_CDS_4628, TBE6-bin-02_CDS_5912, TBE6-bin-02_CDS_5048, TBE6-bin-02_CDS_5096, TBE6-bin-02_CDS_5398, TBE6-bin-02_CDS_5133, TBE6-bin-02_CDS_4272, TBE6-bin-02_CDS_5989, TBE6-bin-02_CDS_5945, TBE6-bin-02_CDS_5497, TBE6-bin-02_CDS_4575, TBE6-bin-02_CDS_5123, TBE6-bin-02_CDS_5689, TBE6-bin-02_CDS_3310, TBE6-bin-02_CDS_3494, TBE6-bin-02_CDS_5429, TBE6-bin-02_CDS_4132, TBE6-bin-02_CDS_3448, TBE6-bin-02_CDS_3449, TBE6-bin-02_CDS_6038, TBE6-bin-02_CDS_4815, TBE6-bin-02_CDS_6140, TBE6-bin-02_CDS_6139, TBE6-bin-02_CDS_4246, TBE6-bin-02_CDS_4721

Subsystem: Purine metabolism